One subsystem of AGORA2 Lactobacillus ruminis DSM 20403 NBRC 102161, a genome-scale metabolic model of Lactobacillus ruminis DSM 20403 NBRC 102161, version 2.01: 4 reactions and 3 genes.
Reactions are grouped by the subsystem they have in other AGORA2 strains.

reaction | equation | compartment | EC | gene rule | PMID
N-acetyl-L,L-diaminopimelate deacetylase | H2O + N6-Acetyl-LL-2,6-diaminoheptanedioate <=> LL-2,6-Diaminoheptanedioate + Acetate | cytoplasm | 3.5.1.47 | LRU01S_RS03260 | -
diaminopimelate epimerase | LL-2,6-Diaminoheptanedioate <=> meso-2,6-Diaminoheptanedioate | cytoplasm | 5.1.1.7 | LRU01S_RS02745 | -
diaminopimelate decarboxylase | meso-2,6-Diaminoheptanedioate + H+ => CO2 + L-lysine | cytoplasm | 4.1.1.20 | LRU01S_RS04815 | -
L-2-Amino-6-oxopimelate conversion to 2,3,4,5-Tetrahydrodipicolinate (spontaneous) | L-2-Amino-6-oxopimelate => H2O + H+ + 2,3,4,5-Tetrahydrodipicolinate | cytoplasm | - | - | -

Subsystem: Lysine metabolism